Nucleotide sugar metabolism in Pseudomonas aeruginosa B136 33
Subsystem of AGORA2 Pseudomonas aeruginosa B136 33, a genome-scale metabolic model of Pseudomonas aeruginosa B136 33, version 2.01. It holds 4 reactions and 8 genes.
Reactions are grouped by the subsystem they have in other AGORA2 strains.

1. GTP:alpha-D-glucose-1-phosphate guanylyltransferase (AGPGT)
   D-Glucose 1-phosphate + GTP + proton → GDP-glucose + Diphosphate  (cytoplasm)
   Genes: G655_RS09955 or WP_003091155.1

2. CDP-3,6-dideoxy-D-glucose 2-epimerase (DDOGE)
   CDP-3,6-dideoxy-D-glucose ⇌ CDP-3,6-dideoxy-D-mannose  (cytoplasm)
   Genes: G655_RS09090 or WP_003091435.1

3. Glucose-1-Phosphate Thymidylyltransferase (G1PTT), EC 2.7.7.24
   dTTP + D-Glucose 1-phosphate + proton → dTDP-glucose(2-) + Diphosphate  (cytoplasm)
   Genes: G655_RS27295 or WP_003096181.1

4. DTDPglucose 4, 6-Dehydratase (TDPGDH), EC 4.2.1.46
   dTDP-glucose(2-) → dTDP-4-dehydro-6-deoxy-alpha-D-glucose(2-) + Water  (cytoplasm)
   Genes: G655_RS27285 or WP_003096179.1

Genes: G655_RS09955, WP_003091155.1, G655_RS09090, WP_003091435.1, G655_RS27295, WP_003096181.1, G655_RS27285, WP_003096179.1